AAA027J17Balanced (celawson87/reverseEcology): polyprenyl synthesis|Nonmevalonate Branch of Isoprenoid Biosynthesis|Isoprenoid Biosynthesis
Organism: an organism or community that the file does not name
7 reactions and 4 genes.

1. ATP: 4-(Cytidine 5'-diphospho)-2-C-methyl-D-erythritol (rxn03908), EC 2.7.1.148
   ATP + 4--cytidine5-diphospho-2-C-methyl-D-erythritol ⇌ ADP + 2-phospho-4--cytidine5-diphospho-2-C-methyl-D-erythritol  (cytoplasm)
   Genes: kb|g.236159.CDS.428

2. 2-Phospho-4-(cytidine 5'-diphospho)-2-C-methyl-D-erythritol (rxn03910), EC 4.6.1.12
   2-phospho-4--cytidine5-diphospho-2-C-methyl-D-erythritol ⇌ 2-C-methyl-D-erythritol2-4-cyclodiphosphate + CMP  (cytoplasm)
   Genes: kb|g.236159.CDS.778

3. 1-Deoxy-D-xylulose-5-phosphate isomeroreductase (rxn03958), EC 1.1.1.267
   NADP + 2-C-methyl-D-erythritol4-phosphate ⇌ H+ + NADPH + 1-deoxy-D-xylulose5-phosphate  (cytoplasm)
   Genes: kb|g.236159.CDS.934

4. isopentenyl-diphosphate:NAD(P)+ oxidoreductase (rxn04113), EC 1.17.1.2
   H+ + NADPH + 1-Hydroxy-2-methyl-2-butenyl 4-diphosphate → Isopentenyldiphosphate + H2O + NADP  (cytoplasm)
   Genes: kb|g.236159.CDS.853

5. dimethyallyl diphosphate:NADP+ oxidoreductase (rxn04996), EC 1.17.1.2
   H2O + NADP + DMAPP → H+ + NADPH + 1-Hydroxy-2-methyl-2-butenyl 4-diphosphate  (cytoplasm)
   Genes: kb|g.236159.CDS.853

6. 1-hydroxy-2-methyl-2-(E)-butenyl 4-diphosphate reductase (ipdp) (rxn08756), EC 1.17.1.2
   H+ + NADH + 1-Hydroxy-2-methyl-2-butenyl 4-diphosphate → Isopentenyldiphosphate + NAD + H2O  (cytoplasm)
   Genes: kb|g.236159.CDS.853

7. 1-hydroxy-2-methyl-2-(E)-butenyl 4-diphosphate reductase (dmpp) (rxn08352), EC 1.17.1.2
   H+ + NADH + 1-Hydroxy-2-methyl-2-butenyl 4-diphosphate → NAD + H2O + DMAPP  (cytoplasm)
   Genes: kb|g.236159.CDS.853

Genes: kb|g.236159.CDS.778, kb|g.236159.CDS.428, kb|g.236159.CDS.853, kb|g.236159.CDS.934